# De Novo Triacylglycerol Biosynthesis TG(22:0/17:0/i-17:0) (SMP0102543, PW103583)

Organism: Mus musculus
Category: Metabolic
Propagated by homology from PW037035

## Steps
1. NADH + Dihydroxyacetone phosphate + Hydrogen Ion => NAD + Glycerol 3-phosphate; catalyst: Glycerol-3-phosphate dehydrogenase [NAD(+)], cytoplasmic (Gpd1)
2. Docosanoyl-CoA + Glycerol 3-phosphate => Coenzyme A + LPA(22:0/0:0); catalyst: Glycerol-3-phosphate acyltransferase 1, mitochondrial (Gpam)
3. Transport: LPA(22:0/0:0) [Mitochondrial Outer Membrane] => LPA(22:0/0:0) [Endoplasmic Reticulum Membrane]
4. Heptadecanoyl-CoA + LPA(22:0/0:0) => Coenzyme A + PA(22:0/17:0); catalyst: 1-acyl-sn-glycerol-3-phosphate acyltransferase beta (Agpat2)
5. Water + PA(22:0/17:0) => Phosphate + DG(22:0/17:0/0:0); catalyst: Phosphatidate phosphatase LPIN1 (Lpin1)
6. Isoheptadecanoyl-CoA + DG(22:0/17:0/0:0) => Coenzyme A + TG(22:0/17:0/i-17:0); catalyst: Diacylglycerol O-acyltransferase 1 (Dgat1)

## Linked pathways
Glycolysis via Dihydroxyacetone phosphate

## Proteins
Diacylglycerol O-acyltransferase 1 (Dgat1, Q9Z2A7); Glycerol-3-phosphate acyltransferase 1, mitochondrial (Gpam, Q61586); Phosphatidate phosphatase LPIN1 (Lpin1, Q91ZP3); 1-acyl-sn-glycerol-3-phosphate acyltransferase beta (Agpat2, Q8K3K7); Glycerol-3-phosphate dehydrogenase [NAD(+)], cytoplasmic (Gpd1, P13707)

## Metabolites
Coenzyme A; DG(22:0/17:0/0:0); Dihydroxyacetone phosphate; Docosanoyl-CoA; Glycerol 3-phosphate; Heptadecanoyl-CoA; Hydrogen Ion; Isoheptadecanoyl-CoA; LPA(22:0/0:0); NAD; NADH; PA(22:0/17:0); Phosphate; TG(22:0/17:0/i-17:0); Water

## Summary
A triglyceride (TG, triacylglycerol, TAG, or triacylglyceride) is an ester derived from glycerol and three fatty acids. Triglycerides are the main constituents of body fat in humans and other animals, as well as vegetable fat. They are also present in the blood to enable the bidirectional transference of adipose fat and blood glucose from the liver, and are a major component of human skin oils (Wikipedia). De novo biosynthesis of triglycerides is also known as the phosphatidic acid pathway, and it is mainly associated with the liver and adipose tissue. All membrane-localized enzymes are coloured dark green in the image. First, dihydroxyacetone phosphate (or glycerone phosphate) from glycolysis is used by the cytosolic enzyme glycerol-3-phosphate dehydrogenase [NAD(+)] to synthesize sn-glycerol 3-phosphate. Second, the mitochondrial outer membrane enzyme glycerol-3-phosphate acyltransferase esterifies an acyl-group to the sn-1 position of sn-glycerol 3-phosphate to form 1-acyl-sn-glycerol 3-phosphate (lysophosphatidic acid or LPA). The next three steps are localized to the endoplasmic reticulum membrane. The enzyme 1-acyl-sn-glycerol-3-phosphate acyltransferase converts LPA into phosphatidic acid (1,2-diacyl-sn-glycerol 3-phosphate) by esterifying an acyl-group to the sn-2 position of the glycerol backbone. Next, magnesium-dependent phosphatidate phosphatase catalyzes the conversion of phosphatidic acid into diacylglycerol. Last, the enzyme diacylglycerol O-acyltransferase synthesizes triacylglycerol from diacylglycerol and a fatty acyl-CoA.

## References
PMID 8944226